One subsystem of Cucumis_sativus_SEED_model (dengxiao01/model_contorl), a genome-scale metabolic model of Cucumis sativus: 6 reactions and 2 genes.
The model file names no subsystems; reactions are grouped by the subsystem or pathway that their identifiers have in BiGG, VMH, KEGG or MetaCyc, so a group may be only a fragment of its pathway.

1. Hexadecanoic acid:fatty acid omega-hydroxylase, EC 1.14.-.-, 1.14.13.-
   NADPH + O2 + H+ + Palmitate → H2O + NADP + 16-Hydroxypalmitate  (cytosol_0)
   Genes: Cucsa.199880.1 or Cucsa.135580.1

2. Hexadecanoic acid:fatty acid omega-hydroxylase, EC 1.14.-.-, 1.14.13.-
   NADPH + O2 + H+ + Palmitate → H2O + NADP + 16-Hydroxypalmitate  (endoplasmic_Reticulum_0)
   Genes: Cucsa.199880.1 or Cucsa.135580.1

3. cis 9 10 epoxystearate NADPH oxygen oxidoreductase 18 hydroxylating, EC 1.14.-.-, 1.14.13.-
   NADPH + O2 + H+ + 8-(3-octyloxiran-2-yl)octanoate → H2O + NADP + 18,9(10)-HEpSTA(1-)  (cytosol_0)
   Genes: Cucsa.199880.1 or Cucsa.135580.1

4. cis 9 10 epoxystearate NADPH oxygen oxidoreductase 18 hydroxylating r0, EC 1.14.-.-, 1.14.13.-
   NADPH + O2 + H+ + 8-(3-octyloxiran-2-yl)octanoate → H2O + NADP + 18,9(10)-HEpSTA(1-)  (endoplasmic_Reticulum_0)
   Genes: Cucsa.199880.1 or Cucsa.135580.1

5. 9,10-dihydroxystearate,NADPH:oxygen oxidoreductase (18-hydroxylating), EC 1.14.-.-, 1.14.13.-
   NADPH + O2 + H+ + 9,10-Dihydroxystearic acid → H2O + NADP + 9,10,18-Trihydroxystearate  (cytosol_0)
   Genes: Cucsa.199880.1 or Cucsa.135580.1

6. 9,10-dihydroxystearate,NADPH:oxygen oxidoreductase (18-hydroxylating), EC 1.14.-.-, 1.14.13.-
   NADPH + O2 + H+ + 9,10-Dihydroxystearic acid → H2O + NADP + 9,10,18-Trihydroxystearate  (endoplasmic_Reticulum_0)
   Genes: Cucsa.199880.1 or Cucsa.135580.1

Genes: Cucsa.199880.1, Cucsa.135580.1

Subsystem: Cutin, suberine and wax biosynthesis